StreptococcusLutetiensis.mdl (vicru93/Community-scale-metabolic-modelling-in-AD): genome-scale metabolic model of an organism or community that the file does not name
File StreptococcusLutetiensis.mdl.xml in the GitHub repository vicru93/Community-scale-metabolic-modelling-in-AD.

The model has 912 reactions, 874 metabolites and 1100 genes. Metabolites by compartment: cytosol 798, extracellular space 76.
The model file names no subsystems; reactions are grouped by the subsystem or pathway that their identifiers have in BiGG, VMH, KEGG or MetaCyc, so a group may be only a fragment of its pathway.

Subsystems (reactions, genes):
- Reactions with no subsystem: 105, 272
- Exchange and demand reactions: 77, 0
- Purine metabolism: 59, 66
- Pyrimidine metabolism: 51, 56
- Transport: 38, 97
- Fatty acid biosynthesis: 38, 25
- Glycerophospholipid metabolism: 35, 14
- Galactose metabolism: 26, 36
- Cysteine and methionine metabolism: 23, 34
- Glycolysis / Gluconeogenesis: 21, 64
- Phenylalanine, tyrosine and tryptophan biosynthesis: 21, 33
- Folate biosynthesis: 18, 28
- Glycine, serine and threonine metabolism: 17, 37
- Arginine and proline metabolism: 15, 29
- Alanine, aspartate and glutamate metabolism: 15, 39
- Porphyrin and chlorophyll metabolism: 15, 0
- Transport, Inner Membrane: 14, 64
- Nicotinate and nicotinamide metabolism: 13, 20
- Valine, leucine and isoleucine biosynthesis: 13, 18
- Lysine biosynthesis: 12, 13
- Pantothenate and CoA biosynthesis: 12, 17
- Amino sugar and nucleotide sugar metabolism: 11, 16
- Ubiquinone and other terpenoid-quinone biosynthesis: 11, 9
- Histidine metabolism: 10, 19
- One carbon pool by folate: 10, 12
- Vitamin B6 metabolism: 10, 24
- Transport, extracellular: 10, 14
- Peptidoglycan biosynthesis: 9, 11
- Riboflavin metabolism: 9, 7
- Alternate Carbon Metabolism: 8, 26
- Inorganic Ion Transport and Metabolism: 8, 13
- Terpenoid backbone biosynthesis: 8, 12
- Cell Envelope Biosynthesis: 7, 7
- Pentose phosphate pathway: 7, 14
- Streptomycin biosynthesis: 6, 18
- Citrate cycle (TCA cycle): 6, 6
- Murein Recycling: 6, 12
- Starch and sucrose metabolism: 6, 8
- biotin biosynthesis I: 6, 6
- Glutathione metabolism: 5, 6
- Pyruvate metabolism: 5, 10
- Cofactor and Prosthetic Group Biosynthesis: 5, 0
- superpathway of chorismate metabolism: 4, 1
- Transport, Mitochondrial: 4, 2
- Methane metabolism: 3, 4
- Phenylalanine metabolism: 3, 12
- Fructose and mannose metabolism: 3, 8
- Valine, leucine and isoleucine degradation: 3, 2
- D-Glutamine and D-glutamate metabolism: 3, 6
- D-Alanine metabolism: 3, 4
- Transport, Outer Membrane Porin: 3, 1
- Butanoate metabolism: 3, 3
- Amino Acid Metabolism: 2, 4
- Pentose and glucuronate interconversions: 2, 4
- Cysteine Metabolism: 2, 4
- Taurine and hypotaurine metabolism: 2, 4
- Inositol phosphate metabolism: 2, 2
- Oxidative Phosphorylation: 2, 6
- Carbon fixation in photosynthetic organisms: 2, 4
- Lipoic acid metabolism: 2, 2
- Murein Biosynthesis: 2, 6
- Biotin metabolism: 2, 1
- Nitrogen metabolism: 2, 2
- Citric Acid Cycle: 2, 2
- Propanoate metabolism: 2, 3
- Thiamine metabolism: 2, 4
- Glyoxylate and dicarboxylate metabolism: 2, 2
- Tryptophan metabolism: 2, 2
- Biosynthesis of siderophore group nonribosomal peptides: 1, 2
- S-adenosyl-L-methionine cycle I: 1, 1
- Threonine and Lysine Metabolism: 1, 1
- (aminomethyl)phosphonate degradation: 1, 2
- Selenoamino acid metabolism: 1, 2
- L-lysine biosynthesis I: 1, 2
- Peptidoglycan Metabolism: 1, 2
- Aminobenzoate degradation: 1, 2
- Synthesis and degradation of ketone bodies: 1, 2
- Purine and Pyrimidine Biosynthesis: 1, 2
- superoxide radicals degradation: 1, 2
- rubber biosynthesis: 1, 2
- glycerol degradation V: 1, 2
- Methionine Metabolism: 1, 2
- Sulfur metabolism: 1, 1
- enterobacterial common antigen biosynthesis: 1, 2
- phenylmercury acetate degradation: 1, 2
- aerobic respiration I (cytochrome c): 1, 2
- Benzoate degradation: 1, 4
- L-methionine salvage from L-homocysteine: 1, 6
- Methionine and cysteine metabolism: 1, 2
- Carbon fixation pathways in prokaryotes: 1, 2
- Glycerolipid metabolism: 1, 1
- Styrene degradation: 1, 2
- Nucleotide Metabolism: 1, 2
- Lipopolysaccharide biosynthesis: 1, 4
- Other Amino Acid Metabolism: 1, 2
- 9-decynoate biosynthesis: 1, 4
- sedoheptulose bisphosphate bypass: 1, 2
- aminopropanol phosphate biosynthesis II: 1, 1
- pyruvate fermentation to acetate and lactate I: 1, 7
- superpathway of branched chain amino acid biosynthesis: 1, 2
- ATP biosynthesis: 1, 16
- ARG transport: 1, 6
- thioredoxin pathway: 1, 4
- thiazole biosynthesis I (facultative anaerobic bacteria): 1, 2
- glycogen degradation I: 1, 2
- thiazole component of thiamine diphosphate biosynthesis I: 1, 3
- Transport, Nuclear: 1, 0
- Lysine degradation: 1, 0
- Nucleotide Salvage Pathway: 1, 0
- Transport, Peroxisomal: 1, 0
- L-lysine degradation VII: 1, 0
- Fatty Acid Degradation: 1, 0
- poly(ribitol phosphate) wall teichoic acid biosynthesis I (B. subtilis): 1, 0
- Teichoic acid biosynthesis: 1, 0
- superpathway of phospholipid biosynthesis I (bacteria): 1, 0

Biomass reaction GramNegativeBiomass: 0.0185166 DNA + 0.520917 Protein + 0.0580167 mRNA + 0.00665309 CoA + 0.00665309 ACP + 0.00665309 NAD + 0.00665309 NADP + 0.00665309 K+ + 0.00665309 Mg + 0.00665309 fe3 + 0.00665309 Ca2+ + 0.00665309 Cl- + 0.00665309 Co2+ + 0.00665309 Cu2+ + 0.00665309 FAD + 0.00665309 Fe2+ + 0.00665309 Mn2+ + 0.00665309 Sulfate + 0.00665309 Zn2+ + 0.00665309 Pyridoxal phosphate + 0.00665309 Riboflavin + 0.00665309 S-Adenosyl-L-methionine + 0.00665309 10-Formyltetrahydrofolate + 0.00665309 Tetrahydrofolate + 0.00665309 5-Methyltetrahydrofolate + 0.00665309 GSH + 0.00665309 Heme + 0.00665309 Siroheme + 0.00665309 Spermidine + 0.00665309 Putrescine + 0.00665309 TPP + 0.00665309 Ubiquinone-8 + 0.00665309 2-Demethylmenaquinone 8 + 0.00665309 Menaquinone 8 + 0.00665309 Calomide + 0.00665309 BIOT + 0.00665309 FMN + 0.00665309 UDP-N-acetylglucosamine + 0.0225795 Stearoylcardiolipin (B. subtilis) + 0.0225795 Phosphatidylglycerol dioctadecanoyl + 0.0225795 phosphatidylethanolamine dioctadecanoyl + 0.00300115 Stearoyllipoteichoic acid (n=24), linked, unsubstituted + 0.00300115 Stearoyllipoteichoic acid (n=24), linked, glucose substituted + 0.00300115 Stearoyllipoteichoic acid (n=24), linked, N-acetyl-D-glucosamine + 0.00300115 Stearoyllipoteichoic acid (n=24), linked, D-alanine substituted + 0.00300115 glycerol teichoic acid (n=45), linked, unsubstituted + 0.00300115 glycerol teichoic acid (n=45), linked, D-ala substituted + 0.00300115 glycerol teichoic acid (n=45), linked, glucose substituted + 0.00300115 tcam + 0.00300115 Bactoprenyl diphosphate + 0.00300115 Peptidoglycan polymer (n subunits) + 40 ATP + 40 H2O => 0.00665309 apo-ACP + 39.9933 Phosphate + 0.00665309 Dimethylbenzimidazole + 0.00665309 Cobinamide + 0.0120046 Peptidoglycan polymer (n-1 subunits) + 40 ADP + 40 H+ + Biomass